AGORA 1.03 Clostridium methylpentosum R2, DSM 5476: Glycine, serine, alanine, and threonine metabolism
Organism: Clostridium methylpentosum R2, DSM 5476
12 reactions and 12 genes.

reaction | equation | compartment | EC | gene rule | PMID
AOBUTDs: L-2-amino-3-oxobutanoate decarboxylation (spontaneous) | L-2-amino-3-oxobutanoic acid + proton → ammonioacetone + carbon dioxide | cytosol | 1.1.1.381 | - | -
ASPKi: aspartate kinase, irreversible | L-aspartate(1-) + ATP → 4-Phospho-L-aspartate + ADP | cytosol | - | 537013.3.peg.1496 | -
ASAD: aspartate-semialdehyde dehydrogenase | L-Aspartate 4-semialdehyde + Nicotinamide adenine dinucleotide phosphate + hydrogenphosphate ⇌ 4-Phospho-L-aspartate + proton + Nicotinamide adenine dinucleotide phosphate - reduced | cytosol | 1.2.1.11 | 537013.3.peg.1534 | -
HSDx: homoserine dehydrogenase (NADH) | L-homoserine + Nicotinamide adenine dinucleotide ⇌ L-Aspartate 4-semialdehyde + proton + Nicotinamide adenine dinucleotide - reduced | cytosol | - | 537013.3.peg.1494 | -
HSDy: homoserine dehydrogenase (NADPH) | L-homoserine + Nicotinamide adenine dinucleotide phosphate ⇌ L-Aspartate 4-semialdehyde + proton + Nicotinamide adenine dinucleotide phosphate - reduced | cytosol | 1.1.1.3 | 537013.3.peg.1494 | -
HSK: homoserine kinase | ATP + L-homoserine → ADP + proton + O-phosphonato-L-homoserine(2-) | cytosol | 2.7.1.39 | 537013.3.peg.1495 or 537013.3.peg.2021 or 537013.3.peg.2067 | -
THRS: Threonine Synthase | Water + O-phosphonato-L-homoserine(2-) → hydrogenphosphate + L-threonine | cytosol | 4.2.3.1 | 537013.3.peg.2496 | -
THRD_L: L-Threonine Deaminase | L-threonine → 2-Oxobutanoate + Ammonium | cytosol | 4.3.1.19 | 537013.3.peg.2003 | -
PGCDr: 3-Phospho-D-glycerateNAD+ 2-oxidoreductase | 3-Phospho-D-glycerate + Nicotinamide adenine dinucleotide ⇌ 3-phosphonatooxypyruvate(3-) + proton + Nicotinamide adenine dinucleotide - reduced | cytosol | - | 537013.3.peg.68 or 537013.3.peg.939 | -
PSERT: Phosphoserine Transaminase | 3-phosphonatooxypyruvate(3-) + L-glutamate(1-) → 2-Oxoglutarate + O-Phospho-L-serine | cytosol | 2.6.1.52 | 537013.3.peg.67 | -
PSP_L: Phosphoserine Phosphatase (L-Serine) | Water + O-Phospho-L-serine → hydrogenphosphate + L-serine | cytosol | 3.1.3.3 | - | -
GHMT2r: Glycine Hydroxymethyltransferase, Reversible | L-serine + 5,6,7,8-Tetrahydrofolate ⇌ Glycine + Water + 5,10-Methylenetetrahydrofolate | cytosol | 2.1.2.1 | 537013.3.peg.2089 | -

Genes: 537013.3.peg.1534, 537013.3.peg.1496, 537013.3.peg.2089, 537013.3.peg.1494, 537013.3.peg.1495, 537013.3.peg.2021, 537013.3.peg.2067, 537013.3.peg.68, 537013.3.peg.939, 537013.3.peg.67, 537013.3.peg.2003, 537013.3.peg.2496